47678.1147 (emmamglass/PATHGENN): Phenylalanine, tyrosine and tryptophan biosynthesis
Organism: Bacteroides caccae
18 reactions and 21 genes.
The model file names no subsystems; reactions are grouped by the subsystem or pathway that their identifiers have in BiGG, VMH, KEGG or MetaCyc, so a group may be only a fragment of its pathway.
Identifiers like bcac:CGC64_04560 are KEGG genes, often of other species, which seem to stand in for this genome's matching genes.

1. ATP:shikimate 3-phosphotransferase (rxn38710_c), EC 2.7.1.71
   Shikimate + ATP <-> 3-phosphoshikimate + ADP + H+  (cytosol)
   Genes: bcac:CGC64_04560

2. 3-Phosphoshikimate 1-Carboxyvinyltransferase (rxn33166_c), EC 2.5.1.19
   Phosphoenolpyruvate + 3-phosphoshikimate -> Phosphate + 5-O--1-Carboxyvinyl-3-phosphoshikimate  (cytosol)
   Genes: bcac:CGC64_00185 or rar:RIA_1481 or elt:FGE20_03965

3. Chorismate Synthase (rxn32460_c), EC 4.2.3.5
   5-O--1-Carboxyvinyl-3-phosphoshikimate -> Phosphate + Chorismate  (cytosol)
   Genes: bcac:CGC64_18290

4. ANS (rxn38043_c), EC 4.1.3.27
   Chorismate + L-Glutamine -> Anthranilate + Pyruvate + L-Glutamate + H+  (cytosol)
   Genes: bcac:CGC64_14385 or bcac:CGC64_14390

5. ANPRT (rxn38274_c), EC 2.4.2.18
   PRPP + Anthranilate -> N-5-phosphoribosyl-anthranilate + PPi + H+  (cytosol)
   Genes: daa:AKL17_1428 or bcac:CGC64_14395

6. Pra Isomerase (rxn28082_c), EC 5.3.1.24
   N-5-phosphoribosyl-anthranilate <-> 1-(2-carboxyphenylamino)-1-deoxyribulose 5-phosphate  (cytosol)
   Genes: bcac:CGC64_14405

7. 1-(2-Carboxyphenylamino)-1-deoxy-D-ribulose-5-phosphate (rxn33706_c), EC 4.1.1.48
   H+ + 1-(2-carboxyphenylamino)-1-deoxyribulose 5-phosphate -> H2O + CO2 + Indoleglycerol phosphate  (cytosol)
   Genes: bcac:CGC64_14400

8. (1S,2R)-1-C-(Indol-3-Yl)Glycerol 3-Phosphate D-Glyceraldehyde-3-Phosphate-Lyase (rxn33281_c), EC 4.1.2.8, 4.2.1.20
   Indoleglycerol phosphate <-> Glyceraldehyde3-phosphate + indol  (cytosol)
   Genes: bcac:CGC64_14410 or bcac:CGC64_14380 or bcac:CGC64_09250

9. L-Serine hydro-lyase (adding indoleglycerol-phosphate) (rxn30979_c), EC 4.2.1.122, 4.2.1.20
   L-Serine + indol -> L-Tryptophan + H2O  (cytosol)
   Genes: bcac:CGC64_14410 or bcac:CGC64_14380 or bcac:CGC64_09250

10. Chorismate Pyruvate-Lyase (Amino-Accepting; Anthranilate-Forming) (rxn32242_c), EC 4.1.3.27
   NH3 + Chorismate -> H2O + Pyruvate + H+ + Anthranilate  (cytosol)
   Genes: bcac:CGC64_14385 or bcac:CGC64_14390

11. Chorismate Mutase (rxn33299_c), EC 5.4.99.5
   Chorismate -> Prephenate  (cytosol)
   Genes: bcac:CGC64_06375

12. Prephenate Dehydratase (rxn33346_c), EC 4.2.1.51, 4.2.1.91
   H+ + Prephenate -> Phenylpyruvate + H2O + CO2  (cytosol)
   Genes: bcac:CGC64_06385

13. Prephenate Dehydrogenase (rxn33078_c), EC 1.3.1.12
   NAD + Prephenate -> NADH + CO2 + p-hydroxyphenylpyruvate  (cytosol)
   Genes: pfus:ADJ77_03710

14. Shikimate 5-Dehydrogenase (rxn27110_c), EC 1.1.1.25, 1.1.1.282
   NADP + Shikimate <-> 3-Dehydroshikimate + NADPH + H+  (cytosol)
   Genes: bcac:CGC64_07370 or puv:PUV_21100

15. 3-DEHYDROQUINATE-DEHYDRATASE-RXN (rxn30580_c), EC 4.2.1.10
   5-Dehydroquinate <-> H2O + 3-Dehydroshikimate  (cytosol)
   Genes: bcac:CGC64_02640 or puv:PUV_21100

16. L-Arogenate hydro-lyase (decarboxylating) (rxn19253_c), EC 4.2.1.51, 4.2.1.91
   Pretyrosine + H+ -> L-Phenylalanine + H2O + CO2  (cytosol)
   Genes: bcac:CGC64_06385

17. Phosphoenolpyruvate:D-Erythrose-4-Phosphate C-(1-Carboxyvinyl)Transferase (Phosphate Hydrolysing, 2-Carboxy-2-Oxoethyl-Forming) (rxn01332_c), EC 2.5.1.54, 4.1.2.15
   H2O + Phosphoenolpyruvate + D-Erythrose4-phosphate -> DAHP + Phosphate  (cytosol)

18. 3-Dehydroquinate-Synthase-Rxn.D (rxn32559_c), EC 4.2.3.4
   DAHP -> Phosphate + 5-Dehydroquinate  (cytosol)
   Genes: bcac:CGC64_06700

Genes: bcac:CGC64_04560, bcac:CGC64_14385, bcac:CGC64_14390, bcac:CGC64_07370, puv:PUV_21100, bcac:CGC64_02640, daa:AKL17_1428, bcac:CGC64_14395, bcac:CGC64_06375, bcac:CGC64_06385, bcac:CGC64_14410, bcac:CGC64_14380, bcac:CGC64_09250, bcac:CGC64_18290, bcac:CGC64_14405, pfus:ADJ77_03710, bcac:CGC64_06700, bcac:CGC64_14400, bcac:CGC64_00185, rar:RIA_1481, elt:FGE20_03965